One subsystem of SRR9220222.asm1 (Gibbons-Lab/2021_microbiome_course_data), a genome-scale metabolic model of an organism or community that the file does not name: 404 reactions and 332 genes (part 1 of 3).
The model file names no subsystems; reactions are grouped by the subsystem or pathway that their identifiers have in BiGG, VMH, KEGG or MetaCyc, so a group may be only a fragment of its pathway.

1. 1,2 diacylglycerol transport via flipping (periplasm to cytoplasm, n-C14:0)
   1,2-Diacyl-sn-glycerol (ditetradecanoyl, n-C14:0) [periplasm] -> 1,2-Diacyl-sn-glycerol (ditetradecanoyl, n-C14:0) [cytosol]

2. 1,2 diacylglycerol transport via flipping (periplasm to cytoplasm, n-C16:0)
   1,2-Diacyl-sn-glycerol (dihexadecanoyl, n-C16:0) [periplasm] -> 1,2-Diacyl-sn-glycerol (dihexadecanoyl, n-C16:0) [cytosol]

3. 1,2 diacylglycerol transport via flipping (periplasm to cytoplasm, n-C18:0)
   1,2-Diacyl-sn-glycerol (dioctadecanoyl, n-C18:0) [periplasm] -> 1,2-Diacyl-sn-glycerol (dioctadecanoyl, n-C18:0) [cytosol]

4. 1,2 diacylglycerol transport via flipping (periplasm to cytoplasm, n-C18:1)
   1,2-Diacyl-sn-glycerol (dioctadec-11-enoyl, n-C18:1) [periplasm] -> 1,2-Diacyl-sn-glycerol (dioctadec-11-enoyl, n-C18:1) [cytosol]

5. (R)-Propane-1,2-diol facilitated transport (periplasm)
   (R)-Propane-1,2-diol [periplasm] <-> (R)-Propane-1,2-diol [cytosol]
   Genes: k141_6_29

6. (S)-Propane-1,2-diol facilitated transport (periplasm)
   (S)-Propane-1,2-diol [periplasm] <-> (S)-Propane-1,2-diol [cytosol]
   Genes: k141_6_29

7. 1,4-alpha-D-glucan transport via ABC system (periplasm)
   1,4-alpha-D-glucan [periplasm] + ATP [cytosol] + H2O [cytosol] -> 1,4-alpha-D-glucan [cytosol] + ADP [cytosol] + H+ [cytosol] + Phosphate [cytosol]
   Genes: k141_269_10 and k141_269_11 and k141_269_8 and k141_269_9

8. 2,3-diaminopropionate transport in via proton symport
   2,3-diaminopropionate [periplasm] + H+ [periplasm] -> 2,3-diaminopropionate [cytosol] + H+ [cytosol]

9. 2 5 diketo D gluconate transport via proton symport  reversible  periplasm
   2,5-diketo-D-gluconate [periplasm] + H+ [periplasm] -> 2,5-diketo-D-gluconate [cytosol] + H+ [cytosol]

10. 2-Acyl-sn-glycero-3-phosphatidate (n-C12:0) transporter via facilitated diffusion (periplasm)
   2-dodecanoyl-sn-glycerol 3-phosphate [periplasm] -> 2-dodecanoyl-sn-glycerol 3-phosphate [cytosol]
   Genes: k141_307_38

11. 2-Acyl-sn-glycero-3-phosphatidate (n-C14:1) transporter via facilitated diffusion (periplasm)
   2-tetradec-7-enoyl-sn-glycerol 3-phosphate [periplasm] -> 2-tetradec-7-enoyl-sn-glycerol 3-phosphate [cytosol]
   Genes: k141_307_38

12. 2-Acyl-sn-glycero-3-phosphatidate (n-C16:1) transporter via facilitated diffusion (periplasm)
   2-hexadec-9-enoyl-sn-glycerol 3-phosphate [periplasm] -> 2-hexadec-9-enoyl-sn-glycerol 3-phosphate [cytosol]
   Genes: k141_307_38

13. 2-Acyl-sn-glycero-3-phosphoethanolamine (n-C12:0) transporter via facilitated diffusion (periplasm)
   2-Acyl-sn-glycero-3-phosphoethanolamine (n-C12:0) [periplasm] -> 2-Acyl-sn-glycero-3-phosphoethanolamine (n-C12:0) [cytosol]
   Genes: k141_307_38

14. 2-Acyl-sn-glycero-3-phosphoethanolamine (n-C14:0) transporter via facilitated diffusion (periplasm)
   2-Acyl-sn-glycero-3-phosphoethanolamine (n-C14:0) [periplasm] -> 2-Acyl-sn-glycero-3-phosphoethanolamine (n-C14:0) [cytosol]
   Genes: k141_307_38

15. 2-Acyl-sn-glycero-3-phosphoethanolamine (n-C14:1) transporter via facilitated diffusion (periplasm)
   2-Acyl-sn-glycero-3-phosphoethanolamine (n-C14:1) [periplasm] -> 2-Acyl-sn-glycero-3-phosphoethanolamine (n-C14:1) [cytosol]
   Genes: k141_307_38

16. 2-Acyl-sn-glycero-3-phosphoethanolamine (n-C16:0) transporter via facilitated diffusion (periplasm)
   2-Acyl-sn-glycero-3-phosphoethanolamine (n-C16:0) [periplasm] -> 2-Acyl-sn-glycero-3-phosphoethanolamine (n-C16:0) [cytosol]
   Genes: k141_307_38

17. 2-Acyl-sn-glycero-3-phosphoethanolamine (n-C16:1) transporter via facilitated diffusion (periplasm)
   2-Acyl-sn-glycero-3-phosphoethanolamine (n-C16:1) [periplasm] -> 2-Acyl-sn-glycero-3-phosphoethanolamine (n-C16:1) [cytosol]
   Genes: k141_307_38

18. 2-Acyl-sn-glycero-3-phosphoethanolamine (n-C18:0) transporter via facilitated diffusion (periplasm)
   2-Acyl-sn-glycero-3-phosphoethanolamine (n-C18:0) [periplasm] -> 2-Acyl-sn-glycero-3-phosphoethanolamine (n-C18:0) [cytosol]
   Genes: k141_307_38

19. 2-Acyl-sn-glycero-3-phosphoethanolamine (n-C18:1) transporter via facilitated diffusion (periplasm)
   2-Acyl-sn-glycero-3-phosphoethanolamine (n-C18:1) [periplasm] -> 2-Acyl-sn-glycero-3-phosphoethanolamine (n-C18:1) [cytosol]
   Genes: k141_307_38

20. 2-Acyl-sn-glycero-3-phosphoglycerol (n-C12:0) transporter via facilitated diffusion (periplasm)
   2-Acyl-sn-glycero-3-phosphoglycerol (n-C12:0) [periplasm] -> 2-Acyl-sn-glycero-3-phosphoglycerol (n-C12:0) [cytosol]
   Genes: k141_307_38

21. 2-Acyl-sn-glycero-3-phosphoglycerol (n-C14:0) transporter via facilitated diffusion (periplasm)
   2-Acyl-sn-glycero-3-phosphoglycerol (n-C14:0) [periplasm] -> 2-Acyl-sn-glycero-3-phosphoglycerol (n-C14:0) [cytosol]
   Genes: k141_307_38

22. 2-Acyl-sn-glycero-3-phosphoglycerol (n-C14:1) transporter via facilitated diffusion (periplasm)
   2-Acyl-sn-glycero-3-phosphoglycerol (n-C14:1) [periplasm] -> 2-Acyl-sn-glycero-3-phosphoglycerol (n-C14:1) [cytosol]
   Genes: k141_307_38

23. 2-Acyl-sn-glycero-3-phosphoglycerol (n-C16:0) transporter via facilitated diffusion (periplasm)
   2-Acyl-sn-glycero-3-phosphoglycerol (n-C16:0) [periplasm] -> 2-Acyl-sn-glycero-3-phosphoglycerol (n-C16:0) [cytosol]
   Genes: k141_307_38

24. 2-Acyl-sn-glycero-3-phosphoglycerol (n-C16:1) transporter via facilitated diffusion (periplasm)
   2-Acyl-sn-glycero-3-phosphoglycerol (n-C16:1) [periplasm] -> 2-Acyl-sn-glycero-3-phosphoglycerol (n-C16:1) [cytosol]
   Genes: k141_307_38

25. 2-Acyl-sn-glycero-3-phosphoglycerol (n-C18:0) transporter via facilitated diffusion (periplasm)
   2-Acyl-sn-glycero-3-phosphoglycerol (n-C18:0) [periplasm] -> 2-Acyl-sn-glycero-3-phosphoglycerol (n-C18:0) [cytosol]
   Genes: k141_307_38

26. 2-Acyl-sn-glycero-3-phosphoglycerol (n-C18:1) transporter via facilitated diffusion (periplasm)
   2-Acyl-sn-glycero-3-phosphoglycerol (n-C18:1) [periplasm] -> 2-Acyl-sn-glycero-3-phosphoglycerol (n-C18:1) [cytosol]
   Genes: k141_307_38

27. 2 ketogluconate transporter
   2-Dehydro-D-gluconate [periplasm] + H+ [periplasm] -> 2-Dehydro-D-gluconate [cytosol] + H+ [cytosol]
   Genes: k141_30_8

28. D Glycerate 2 phosphate phosphate antiporter periplasm
   D-Glycerate 2-phosphate [periplasm] + Phosphate [cytosol] -> D-Glycerate 2-phosphate [cytosol] + Phosphate [periplasm]
   Genes: k141_123_54

29. H+/Isovalerate symport (periplasm)
   3-Methylbutanoic acid [periplasm] + H+ [periplasm] -> 3-Methylbutanoic acid [cytosol] + H+ [cytosol]
   Genes: k141_62_137

30. Na+/Isovalerate symport (periplasm)
   3-Methylbutanoic acid [periplasm] + Sodium [periplasm] -> 3-Methylbutanoic acid [cytosol] + Sodium [cytosol]
   Genes: k141_62_137

31. 3OXOADPt LPAREN pp RPAREN
   3-Oxoadipate [periplasm] + H+ [periplasm] -> 3-Oxoadipate [cytosol] + H+ [cytosol]
   Genes: k141_311_68

32. 3 Phospho D glycerate phosphate antiporter periplasm
   3-Phospho-D-glycerate [periplasm] + Phosphate [cytosol] -> 3-Phospho-D-glycerate [cytosol] + Phosphate [periplasm]
   Genes: k141_123_54

33. P-aminobenzoyl glutamate:H+ symporter
   4-aminobenzoyl-glutamate [periplasm] + H+ [periplasm] -> 4-aminobenzoyl-glutamate [cytosol] + H+ [cytosol]
   Genes: k141_300_79

34. 4 hydroxyphenylacetate transport in via proton symport periplasm
   4-Hydroxyphenylacetate [periplasm] + H+ [periplasm] -> 4-Hydroxyphenylacetate [cytosol] + H+ [cytosol]
   Genes: k141_123_42

35. 4 hydroxyphenylacetate transport in via proton symport periplasm
   4 Hydroxyphenylacetic acid C8H8O3 [periplasm] + H+ [periplasm] -> 4 Hydroxyphenylacetic acid C8H8O3 [cytosol] + H+ [cytosol]
   Genes: k141_123_61

36. 4-hydroxy-L-threonine transport
   4-Hydroxy-L-threonine [periplasm] + H+ [periplasm] -> 4-Hydroxy-L-threonine [cytosol] + H+ [cytosol]
   Genes: k141_95_21

37. 5-Dehydro-D-gluconate transport via proton symport, reversible (periplasm)
   5-Dehydro-D-gluconate [periplasm] + H+ [periplasm] -> 5-Dehydro-D-gluconate [cytosol] + H+ [cytosol]
   Genes: k141_226_73

38. 5-Methylthio-D-ribose transport via proton symport (periplasm)
   5-Methylthio-D-ribose [periplasm] + H+ [periplasm] -> 5-Methylthio-D-ribose [cytosol] + H+ [cytosol]

39. Acetoacetate transport via proton symport  (periplasm)
   Acetoacetate [periplasm] + H+ [periplasm] -> Acetoacetate [cytosol] + H+ [cytosol]
   Genes: k141_123_33

40. Acetaldehyde reversible transport (periplasm)
   Acetaldehyde [periplasm] <-> Acetaldehyde [cytosol]
   Genes: none (spontaneous)

41. N-acetylneuraminate proton symport (periplasm)
   N-Acetylneuraminate [periplasm] + H+ [periplasm] -> N-Acetylneuraminate [cytosol] + H+ [cytosol]
   Genes: k141_86_4

42. Citrate transport via sodium symport  periplasm
   Cis-Aconitate [periplasm] + Sodium [periplasm] -> Cis-Aconitate [cytosol] + Sodium [cytosol]
   Genes: k141_120_73

43. Cisaconitate transport periplasm
   Cis-Aconitate [periplasm] -> Cis-Aconitate [cytosol]
   Genes: k141_120_73

44. O-Acetyl-L-serine export via facilitated transport
   O-Acetyl-L-serine [cytosol] -> O-Acetyl-L-serine [periplasm]
   Genes: k141_107_30 or k141_311_59

45. Acetate reversible transport via proton symport (periplasm)
   Acetate [periplasm] + H+ [periplasm] -> Acetate [cytosol] + H+ [cytosol]
   Genes: k141_312_104 or k141_62_137

46. Na+/Acetate symport (periplasm)
   Acetate [periplasm] + Sodium [periplasm] -> Acetate [cytosol] + Sodium [cytosol]
   Genes: k141_62_137

47. Acetate transport in via proton symport
   Acetate [periplasm] + 2 H+ [periplasm] -> Acetate [cytosol] + 2 H+ [cytosol]
   Genes: k141_309_8

48. Adenine transport via proton symport (reversible) (periplasm)
   Adenine [periplasm] + H+ [periplasm] -> Adenine [cytosol] + H+ [cytosol]
   Genes: k141_168_19 or k141_25_33 or k141_308_11

49. Adenosine transport in via proton symport (periplasm)
   Adenosine [periplasm] + H+ [periplasm] -> Adenosine [cytosol] + H+ [cytosol]
   Genes: k141_204_18 or k141_27_6

50. AEP transport via ABC system periplasm
   2-Aminoethylphosphonate [periplasm] + ATP [cytosol] + H2O [cytosol] -> 2-Aminoethylphosphonate [cytosol] + ADP [cytosol] + H+ [cytosol] + Phosphate [cytosol]
   Genes: k141_290_19 or (k141_312_45 and k141_315_113) or (k141_62_95 and k141_62_97)

51. Aminoimidazole riboside facilitated transport periplasm
   Aminoimidazole-riboside [periplasm] <-> Aminoimidazole-riboside [cytosol]

52. 2-oxoglutarate reversible transport via symport (periplasm)
   2-Oxoglutarate [periplasm] + H+ [periplasm] -> 2-Oxoglutarate [cytosol] + H+ [cytosol]
   Genes: k141_311_68

53. D-alanyl-D-alanine (DalaDala) transport via ABC system (periplasm)
   D-Alanyl-D-alanine [periplasm] + ATP [cytosol] + H2O [cytosol] -> ADP [cytosol] + D-Alanyl-D-alanine [cytosol] + H+ [cytosol] + Phosphate [cytosol]
   Genes: (k141_170_15 and k141_170_16 and k141_170_17 and k141_170_19) or (k141_170_15 and k141_170_16 and k141_170_17 and k141_170_18 and k141_170_19) or (k141_254_10 and k141_254_12 and k141_254_7 and k141_254_8 and k141_254_9)

54. Allantoin transport in via proton symport (periplasm)
   Allantoin [periplasm] + H+ [periplasm] -> Allantoin [cytosol] + H+ [cytosol]
   Genes: k141_222_4

55. D-allose transport via ABC system (periplasm)
   D-Allose [periplasm] + ATP [cytosol] + H2O [cytosol] -> ADP [cytosol] + D-Allose [cytosol] + H+ [cytosol] + Phosphate [cytosol]
   Genes: k141_62_112 and k141_62_113 and k141_62_114

56. Ampicilin transport  periplasm
   Ampicillin [periplasm] -> Ampicillin [cytosol]

57. L-asparagine reversible transport via proton symport (periplasm)
   L-Asparagine [periplasm] + H+ [periplasm] -> L-Asparagine [cytosol] + H+ [cytosol]
   Genes: k141_295_4

58. Arsenite efflux via ATP hydrolysis (periplasm), EC 3.6.3.16
   Arsenite [cytosol] + ATP [cytosol] + H2O [cytosol] -> ADP [cytosol] + Arsenite [periplasm] + H+ [cytosol] + Phosphate [cytosol]
   Genes: k141_226_178

59. Arsenate reversible transport via symport (periplasm)
   Arsenate [periplasm] + H+ [periplasm] -> Arsenate [cytosol] + H+ [cytosol]
   Genes: k141_152_2 or k141_226_158

60. L-aspartate transport via ABC system (periplasm), EC 3.6.3.21
   L-Aspartate [periplasm] + ATP [cytosol] + H2O [cytosol] -> ADP [cytosol] + L-Aspartate [cytosol] + H+ [cytosol] + Phosphate [cytosol]
   Genes: (k141_286_16 and k141_286_17 and k141_286_18 and k141_286_19) or (k141_53_1 and k141_53_2 and k141_53_3 and k141_53_4)

61. L-aspartate uptake via facillitated diffusion
   L-Aspartate [periplasm] <-> L-Aspartate [cytosol]
   Genes: k141_130_11

62. Succinate:aspartate antiporter (periplasm)
   L-Aspartate [periplasm] + Succinate [cytosol] <-> L-Aspartate [cytosol] + Succinate [periplasm]
   Genes: k141_208_8 or k141_62_63 or k141_62_78

63. Succinate transport via diffusion in (periplasm)
   Succinate [periplasm] <-> Succinate [cytosol]
   Genes: k141_130_11

64. Citrate transport via succinate antiport (periplasm)
   Citrate [periplasm] + Succinate [cytosol] -> Citrate [cytosol] + Succinate [periplasm]
   Genes: k141_208_17

65. Succinate transport via proton symport (2 H) (periplasm)
   2 H+ [periplasm] + Succinate [periplasm] -> 2 H+ [cytosol] + Succinate [cytosol]
   Genes: k141_309_8 or k141_312_104

66. Succinate:fumarate antiporter (periplasm)
   Fumarate [periplasm] + Succinate [cytosol] <-> Fumarate [cytosol] + Succinate [periplasm]
   Genes: k141_208_8 or k141_62_63 or k141_62_78

67. Fumarate transport via diffusion in (periplasm)
   Fumarate [periplasm] <-> Fumarate [cytosol]
   Genes: k141_130_11

68. Succintate transport via proton symport (3 H) (periplasm)
   3 H+ [periplasm] + Succinate [periplasm] -> 3 H+ [cytosol] + Succinate [cytosol]
   Genes: k141_62_63 or k141_62_78

69. Succinate:malate antiporter (periplasm)
   L-Malate [periplasm] + Succinate [cytosol] <-> L-Malate [cytosol] + Succinate [periplasm]
   Genes: k141_208_8 or k141_62_63 or k141_62_78

70. Succinate:D-tartrate antiporter (periplasm)
   Succinate [cytosol] + D-tartrate [periplasm] <-> Succinate [periplasm] + D-tartrate [cytosol]
   Genes: k141_62_78

71. Tartrate/succinate antiporter (periplasm)
   Succinate [cytosol] + L-tartrate [periplasm] <-> Succinate [periplasm] + L-tartrate [cytosol]
   Genes: k141_76_16

72. Aspartate transport via proton symport (2 H) (periplasm)
   L-Aspartate [periplasm] + 2 H+ [periplasm] -> L-Aspartate [cytosol] + 2 H+ [cytosol]
   Genes: k141_309_8

73. L-asparate transport via proton symport (3 H) (periplasm)
   L-Aspartate [periplasm] + 3 H+ [periplasm] -> L-Aspartate [cytosol] + 3 H+ [cytosol]
   Genes: k141_62_63 or k141_62_78

74. L-aspartate transport in via proton symport (periplasm)
   L-Aspartate [periplasm] + H+ [periplasm] -> L-Aspartate [cytosol] + H+ [cytosol]
   Genes: k141_62_127

75. Beta-alanine transport in via proton symport (periplasm)
   Beta-Alanine [periplasm] + H+ [periplasm] -> Beta-Alanine [cytosol] + H+ [cytosol]
   Genes: k141_120_31 or k141_24_12 or k141_77_6

76. Butanesulfonate transport via ABC system (periplasm)
   ATP [cytosol] + Butanesulfonate [periplasm] + H2O [cytosol] -> ADP [cytosol] + Butanesulfonate [cytosol] + H+ [cytosol] + Phosphate [cytosol]
   Genes: k141_117_21 or k141_23_28 or (k141_117_21 and k141_23_26) or (k141_23_25 and k141_23_28) or (k141_117_20 and k141_117_21 and k141_117_22) or (k141_23_25 and k141_23_26 and k141_23_28)

77. Butyrate transport via proton symport, reversible (periplasm)
   Butyrate (n-C4:0) [periplasm] + H+ [periplasm] -> Butyrate (n-C4:0) [cytosol] + H+ [cytosol]
   Genes: k141_123_33 or k141_62_137

78. Butyrate transport via sodium symport (periplasm)
   Butyrate (n-C4:0) [periplasm] + Sodium [periplasm] -> Butyrate (n-C4:0) [cytosol] + Sodium [cytosol]
   Genes: k141_62_137

79. Benzoate transport in via proton symport (periplasm)
   Benzoate [periplasm] + H+ [periplasm] -> Benzoate [cytosol] + H+ [cytosol]
   Genes: k141_117_12

80. Benzoate transport in via proton symport  2H
   Benzoate [periplasm] + 2 H+ [periplasm] -> Benzoate [cytosol] + 2 H+ [cytosol]
   Genes: k141_309_8

81. Calcium transport via ABC system (periplasm), EC 3.6.3.8
   ATP [cytosol] + Calcium [periplasm] + H2O [cytosol] -> ADP [cytosol] + Calcium [cytosol] + H+ [cytosol] + Phosphate [cytosol]
   Genes: k141_263_9

82. L-Cysteinylglycine (Cys-Gly) transport via ABC system (periplasm)
   ATP [cytosol] + Cys Gly [periplasm] + H2O [cytosol] -> ADP [cytosol] + Cys Gly [cytosol] + H+ [cytosol] + Phosphate [cytosol]
   Genes: k141_254_10 and k141_254_12 and k141_254_7 and k141_254_8 and k141_254_9

83. Choline transport via ABC system (periplasm)
   ATP [cytosol] + Choline [periplasm] + H2O [cytosol] -> ADP [cytosol] + Choline [cytosol] + H+ [cytosol] + Phosphate [cytosol]
   Genes: (k141_247_13 and k141_247_14) or (k141_77_22 and k141_77_23) or (k141_247_13 and k141_247_14 and k141_247_15) or (k141_247_13 and k141_247_14 and k141_247_15 and k141_247_16)

84. Choline transport via proton symport (periplasm)
   Choline [periplasm] + H+ [periplasm] -> Choline [cytosol] + H+ [cytosol]
   Genes: k141_129_108 or k141_280_2

85. Choline  sodium cotransport
   Choline [periplasm] + Sodium [periplasm] -> Choline [cytosol] + Sodium [cytosol]
   Genes: k141_280_2

86. Citrate transport via sodium symport  periplasm
   Citrate [periplasm] + Sodium [periplasm] -> Citrate [cytosol] + Sodium [cytosol]
   Genes: k141_120_73

87. Citrate proton symport periplasm
   Citrate [periplasm] + H+ [periplasm] -> Citrate [cytosol] + H+ [cytosol]
   Genes: k141_249_24 or k141_311_68

88. Citrate transport periplasm
   Citrate [periplasm] -> Citrate [cytosol]
   Genes: k141_120_73

89. Chloramphenicol transport via diffusion  periplasm to cytosol
   Chloramphenicol [periplasm] -> Chloramphenicol [cytosol]

90. CO2 transporter via diffusion (periplasm)
   CO2 [periplasm] <-> CO2 [cytosol]
   Genes: none (spontaneous)

91. Coprogen transport via ABC system (periplasm)
   ATP [cytosol] + Coprogen [periplasm] + H2O [cytosol] -> ADP [cytosol] + Coprogen [cytosol] + H+ [cytosol] + Phosphate [cytosol]
   Genes: k141_26_18 and k141_26_19 and k141_26_20

92. Creatine transport via proton symport  reversible  periplasm
   Creatine cytosol [periplasm] + H+ [periplasm] -> Creatine cytosol [cytosol] + H+ [cytosol]
   Genes: k141_62_90

93. L-carnitine transport via ABC system (periplasm)
   ATP [cytosol] + L-Carnitine [periplasm] + H2O [cytosol] -> ADP [cytosol] + L-Carnitine [cytosol] + H+ [cytosol] + Phosphate [cytosol]
   Genes: (k141_247_13 and k141_247_14) or (k141_77_22 and k141_77_23) or (k141_77_22 and k141_77_23 and k141_77_24)

94. L-carnitine outward transport (H+ antiport)
   L-Carnitine [periplasm] + H+ [periplasm] -> L-Carnitine [cytosol] + H+ [cytosol]
   Genes: k141_62_90

95. Carnitine/butyrobetaine antiporter (periplasm)
   L-Carnitine [periplasm] + Gamma-butyrobetaine [cytosol] -> L-Carnitine [cytosol] + Gamma-butyrobetaine [periplasm]
   Genes: k141_312_71

96. Cytosine transport in via proton symport (periplasm)
   Cytosine [periplasm] + H+ [periplasm] -> Cytosine [cytosol] + H+ [cytosol]
   Genes: k141_120_63

97. Crotonobetaine transport via ABC system (periplasm)
   ATP [cytosol] + Crotonobetaine [periplasm] + H2O [cytosol] -> ADP [cytosol] + Crotonobetaine [cytosol] + H+ [cytosol] + Phosphate [cytosol]
   Genes: k141_77_22 and k141_77_23 and k141_77_24

98. Cronobetaine outward transport (H+ antiport)
   Crotonobetaine [periplasm] + H+ [periplasm] <-> Crotonobetaine [cytosol] + H+ [cytosol]
   Genes: k141_62_90

99. Copper transport via ABC system (periplasm), EC 3.6.3.4
   ATP [cytosol] + Copper [periplasm] + H2O [cytosol] -> ADP [cytosol] + Copper [cytosol] + H+ [cytosol] + Phosphate [cytosol]
   Genes: k141_222_33 or (k141_129_166 and k141_129_167)

100. Cyanate transport via proton symport  periplasm
   Hydrogen cyanide [periplasm] + H+ [periplasm] -> Hydrogen cyanide [cytosol] + H+ [cytosol]
   Genes: k141_129_98

101. Cyanate transport via proton symport (periplasm)
   Cyanate [periplasm] + H+ [periplasm] -> Cyanate [cytosol] + H+ [cytosol]

102. D-cysteine uptake via ABC system (periplasm)
   ATP [cytosol] + D-Cysteine [periplasm] + H2O [cytosol] -> ADP [cytosol] + D-Cysteine [cytosol] + H+ [cytosol] + Phosphate [cytosol]

103. Cytidine transport in via proton symport (periplasm)
   Cytidine [periplasm] + H+ [periplasm] -> Cytidine [cytosol] + H+ [cytosol]
   Genes: k141_204_18 or k141_27_6

104. Co transport via diffusion (periplasm to cytosol)
   Carbon monoxide [periplasm] <-> Carbon monoxide [cytosol]
   Genes: none (spontaneous)

105. Deoxyadenosine transport in via proton symport (periplasm)
   Deoxyadenosine [periplasm] + H+ [periplasm] -> Deoxyadenosine [cytosol] + H+ [cytosol]
   Genes: k141_204_18 or k141_27_6

106. D-alanine transport via ABC peptide transporter
   D-Alanine [periplasm] + ATP [cytosol] + H2O [cytosol] -> ADP [cytosol] + D-Alanine [cytosol] + H+ [cytosol] + Phosphate [cytosol]
   Genes: k141_226_113 and k141_226_114 and k141_226_115 and k141_226_116 and k141_226_119

107. D-alanine transport in via proton symport (periplasm)
   D-Alanine [periplasm] + H+ [periplasm] -> D-Alanine [cytosol] + H+ [cytosol]
   Genes: k141_120_31 or k141_24_12

108. M-diaminopimelic acid ABC transport (periplasm)
   Meso-2,6-Diaminoheptanedioate [periplasm] + ATP [cytosol] + H2O [cytosol] -> Meso-2,6-Diaminoheptanedioate [cytosol] + ADP [cytosol] + H+ [cytosol] + Phosphate [cytosol]
   Genes: k141_129_221

109. Deoxycytidine transport in via proton symport (periplasm)
   Deoxycytidine [periplasm] + H+ [periplasm] -> Deoxycytidine [cytosol] + H+ [cytosol]
   Genes: k141_204_18 or k141_27_6

110. 2-dehydro-3-deoxy-D-gluconate transport via proton symport, reversible (periplasm)
   2-Dehydro-3-deoxy-D-gluconate [periplasm] + H+ [periplasm] -> 2-Dehydro-3-deoxy-D-gluconate [cytosol] + H+ [cytosol]
   Genes: k141_6_10 or k141_6_11

111. Deoxyguanosine transport in via proton symport (periplasm)
   Deoxyguanosine [periplasm] + H+ [periplasm] -> Deoxyguanosine [cytosol] + H+ [cytosol]
   Genes: k141_27_6

112. Dihydroxyacetone transport via facilitated diffusion (periplasm)
   Dihydroxyacetone [periplasm] <-> Dihydroxyacetone [cytosol]

113. Deoxyinosine transport in via proton symport (periplasm)
   Deoxyinosine [periplasm] + H+ [periplasm] -> Deoxyinosine [cytosol] + H+ [cytosol]
   Genes: k141_27_6

114. Deoxy D ribose transport via proton symport periplasm
   Deoxyribose [periplasm] + H+ [periplasm] -> Deoxyribose [cytosol] + H+ [cytosol]
   Genes: k141_307_75

115. D-serine transport in via proton symport (periplasm)
   H+ [periplasm] + D-Serine [periplasm] -> H+ [cytosol] + D-Serine [cytosol]
   Genes: k141_120_31 or k141_24_12

116. Deoxyuridine transport in via proton symport (periplasm)
   Deoxyuridine [periplasm] + H+ [periplasm] -> Deoxyuridine [cytosol] + H+ [cytosol]
   Genes: k141_204_18 or k141_27_6

117. 1-deoxy-d-xyluose transport
   1-deoxy-D-xylulose [periplasm] + H+ [periplasm] -> 1-deoxy-D-xylulose [cytosol] + H+ [cytosol]

118. D-lactate transport via proton symport (periplasm)
   H+ [periplasm] + D-Lactate [periplasm] -> H+ [cytosol] + D-Lactate [cytosol]
   Genes: k141_308_60 or k141_63_41

119. Ethanolamine transport in via proton symport
   Ethanolamine [periplasm] + H+ [periplasm] -> Ethanolamine [cytosol] + H+ [cytosol]
   Genes: k141_290_40

120. Ethanesulfonate transport via ABC system (periplasm)
   ATP [cytosol] + Ethanesulfonate [periplasm] + H2O [cytosol] -> ADP [cytosol] + Ethanesulfonate [cytosol] + H+ [cytosol] + Phosphate [cytosol]
   Genes: k141_117_21 or k141_23_28 or (k141_117_21 and k141_23_26) or (k141_23_25 and k141_23_28) or (k141_117_20 and k141_117_21 and k141_117_22) or (k141_23_25 and k141_23_26 and k141_23_28)

121. Ethanol reversible transport via diffusion (periplasm)
   Ethanol [periplasm] <-> Ethanol [cytosol]
   Genes: none (spontaneous)

122. Fructose-6-phosphate transport via phosphate antiport (periplasm)
   D-Fructose 6-phosphate [periplasm] + 2 Phosphate [cytosol] -> D-Fructose 6-phosphate [cytosol] + 2 Phosphate [periplasm]
   Genes: k141_168_21

123. Fatty-acid--CoA ligase (butanoate transport via vectoral Co-A coupling)
   ATP [cytosol] + Butyrate (n-C4:0) [periplasm] + CoA [cytosol] + H+ [periplasm] -> AMP [cytosol] + Butanoyl-CoA [cytosol] + H+ [cytosol] + Diphosphate [cytosol]
   Genes: k141_129_6

124. Fatty-acid--CoA ligase (isovalerate transport via vectoral Co-A coupling)
   3-Methylbutanoic acid [periplasm] + ATP [cytosol] + CoA [cytosol] + H+ [periplasm] -> AMP [cytosol] + H+ [cytosol] + Isovaleryl-CoA [cytosol] + Diphosphate [cytosol]
   Genes: k141_129_6

125. Fatty-acid--CoA ligase (pentanoate / valerate transport via vectoral Co-A coupling)
   ATP [cytosol] + CoA [cytosol] + H+ [periplasm] + Pentanoate [periplasm] -> AMP [cytosol] + H+ [cytosol] + Diphosphate [cytosol] + Pentanoyl-CoA [cytosol]
   Genes: k141_129_112 or k141_129_6

126. FAD transporter, periplasm
   FAD [cytosol] -> FAD [periplasm]
   Genes: k141_249_27

127. Formaldehyde transport via diffusion (periplasm)
   Formaldehyde [periplasm] <-> Formaldehyde [cytosol]
   Genes: none (spontaneous)

128. Iron (III) transport via ABC system (GTP) (periplasm)
   Iron (Fe3+) [periplasm] + GTP [cytosol] + H2O [cytosol] -> Iron (Fe3+) [cytosol] + GDP [cytosol] + H+ [cytosol] + Phosphate [cytosol]
   Genes: k141_226_68

129. Enterochelin transport2 via ABC system periplasm
   ATP [cytosol] + Enterochelin [cytosol] + H2O [cytosol] -> ADP [cytosol] + Enterochelin [periplasm] + H+ [cytosol] + Phosphate [cytosol]
   Genes: k141_23_6 or k141_276_13

130. Enterochelin transport (secretion)
   Enterochelin [cytosol] + H+ [periplasm] -> Enterochelin [periplasm] + H+ [cytosol]
   Genes: k141_208_37

131. FMN transporter, periplasm
   FMN C17H19N4O9P [cytosol] -> FMN C17H19N4O9P [periplasm]
   Genes: k141_249_27

132. Formamide transport
   Formamide [cytosol] <-> Formamide [periplasm]

133. D-fructuronate transport via proton symport, reversible (periplasm)
   D-Fructuronate [periplasm] + H+ [periplasm] -> D-Fructuronate [cytosol] + H+ [cytosol]
   Genes: k141_11_11

134. L-fucose transport via proton symport (periplasm)
   L-Fucose [periplasm] + H+ [periplasm] -> L-Fucose [cytosol] + H+ [cytosol]
   Genes: k141_307_75

135. Fumarate transport via proton symport (2 H) (periplasm)
   Fumarate [periplasm] + 2 H+ [periplasm] -> Fumarate [cytosol] + 2 H+ [cytosol]
   Genes: k141_309_8

136. Fumarate transport via proton symport (3 H) (periplasm)
   Fumarate [periplasm] + 3 H+ [periplasm] -> Fumarate [cytosol] + 3 H+ [cytosol]
   Genes: k141_208_8 or k141_62_63 or k141_62_78

137. Sn-glycerol-3-phosphocholine transport via ABC system (periplasm)
   ATP [cytosol] + Sn-Glycero-3-phosphocholine [periplasm] + H2O [cytosol] -> ADP [cytosol] + Sn-Glycero-3-phosphocholine [cytosol] + H+ [cytosol] + Phosphate [cytosol]
   Genes: k141_226_108 and k141_226_109 and k141_226_110 and k141_226_111

138. Sn-glycerol-3-phosphoethanolamine transport via ABC system (periplasm)
   ATP [cytosol] + Sn-Glycero-3-phosphoethanolamine [periplasm] + H2O [cytosol] -> ADP [cytosol] + Sn-Glycero-3-phosphoethanolamine [cytosol] + H+ [cytosol] + Phosphate [cytosol]
   Genes: k141_226_108 and k141_226_109 and k141_226_110 and k141_226_111

139. Sn-glycerol-3-phosphoglycerol transport via ABC system (periplasm)
   ATP [cytosol] + Glycerophosphoglycerol [periplasm] + H2O [cytosol] -> ADP [cytosol] + Glycerophosphoglycerol [cytosol] + H+ [cytosol] + Phosphate [cytosol]
   Genes: k141_226_108 and k141_226_109 and k141_226_110 and k141_226_111

140. Sn-glycerol-3-phosphoethanolamine transport via ABC system (periplasm)
   ATP [cytosol] + Sn-Glycero-3-phospho-1-inositol [periplasm] + H2O [cytosol] -> ADP [cytosol] + Sn-Glycero-3-phospho-1-inositol [cytosol] + H+ [cytosol] + Phosphate [cytosol]
   Genes: k141_226_108 and k141_226_109 and k141_226_110 and k141_226_111

141. Sn-glycerol-3-phosphoserine transport via ABC system (periplasm)
   ATP [cytosol] + Glycerophosphoserine [periplasm] + H2O [cytosol] -> ADP [cytosol] + Glycerophosphoserine [cytosol] + H+ [cytosol] + Phosphate [cytosol]
   Genes: k141_226_108 and k141_226_109 and k141_226_110 and k141_226_111

142. Glucose-6-phosphate transport via phosphate antiport (periplasm)
   D-Glucose 6-phosphate [periplasm] + 2 Phosphate [cytosol] -> D-Glucose 6-phosphate [cytosol] + 2 Phosphate [periplasm]
   Genes: k141_168_21

143. L-galactonate transport via proton symport (periplasm)
   L-Galactonate [periplasm] + H+ [periplasm] -> L-Galactonate [cytosol] + H+ [cytosol]
   Genes: k141_108_2 or k141_6_67

144. D-galactonate transport via proton symport (periplasm)
   D-Galactonate [periplasm] + H+ [periplasm] -> D-Galactonate [cytosol] + H+ [cytosol]
   Genes: k141_30_8

145. D-galactarte transport via proton symport, reversible (periplasm)
   D-Galactarate [periplasm] + H+ [periplasm] -> D-Galactarate [cytosol] + H+ [cytosol]
   Genes: k141_123_61 or k141_307_87 or k141_30_8 or k141_95_29

146. D-galacturonate transport via proton symport, reversible (periplasm)
   D-Galacturonate [periplasm] + H+ [periplasm] -> D-Galacturonate [cytosol] + H+ [cytosol]
   Genes: k141_272_5 or (k141_27_15 and k141_27_17)

147. D-galactose transport via ABC system (periplasm), EC 3.6.3.17
   ATP [cytosol] + D-Galactose [periplasm] + H2O [cytosol] -> ADP [cytosol] + D-Galactose [cytosol] + H+ [cytosol] + Phosphate [cytosol]
   Genes: (k141_223_15 and k141_223_16 and k141_223_17) or (k141_263_21 and k141_263_22 and k141_263_24) or (k141_263_21 and k141_263_22 and k141_263_23 and k141_263_24)

148. D-galactose transport in via proton symport (periplasm)
   D-Galactose [periplasm] + H+ [periplasm] -> D-Galactose [cytosol] + H+ [cytosol]
   Genes: k141_27_30

149. D-Glucosamine 6-phosphate transport via phosphate antiport (periplasm)
   D-Glucosamine 6-phosphate [periplasm] + 2 Phosphate [cytosol] -> D-Glucosamine 6-phosphate [cytosol] + 2 Phosphate [periplasm]
   Genes: k141_168_21

Subsystem: Transport, Inner Membrane